One subsystem of Stanieria-Cyanosphaera (paromita98/RECONSTRUCTION-OF-GENOME-SCALE-METABOLIC-MODEL), a genome-scale metabolic model of Stanieria cyanosphaera: 23 reactions and 9 genes.

1. 2-phospho-D-glycerate hydro-lyase (phosphoenolpyruvate-forming), EC 4.2.1.11
   2-Phospho-D-glycerate <=> H2O + Phosphoenolpyruvate  (cytosol)
   Genes: NC_019748_1_716775_718037

2. ATP:pyruvate 2-O-phosphotransferase, EC 2.7.1.40
   H+ + ADP + Phosphoenolpyruvate => Pyruvate + ATP  (cytosol)
   Genes: NC_019748_1_1276876_1275155 or NC_019748_1_433252_431846

3. GTP:pyruvate 2-O-phosphotransferase, EC 2.7.1.40
   H+ + Phosphoenolpyruvate + GDP => Pyruvate + GTP  (cytosol)
   Genes: NC_019748_1_1276876_1275155 or NC_019748_1_433252_431846

4. CTP:pyruvate 2-O-phosphotransferase, EC 2.7.1.40
   H+ + Phosphoenolpyruvate + CDP => Pyruvate + CTP  (cytosol)
   Genes: NC_019748_1_1276876_1275155 or NC_019748_1_433252_431846

5. UTP:pyruvate 2-O-phosphotransferase, EC 2.7.1.40
   H+ + UDP + Phosphoenolpyruvate => Pyruvate + UTP  (cytosol)
   Genes: NC_019748_1_1276876_1275155 or NC_019748_1_433252_431846

6. ITP:pyruvate 2-O-phosphotransferase, EC 2.7.1.40
   H+ + Phosphoenolpyruvate + IDP => Pyruvate + ITP  (cytosol)
   Genes: NC_019748_1_1276876_1275155 or NC_019748_1_433252_431846

7. dATP:pyruvate 2-O-phosphotransferase, EC 2.7.1.40
   H+ + Phosphoenolpyruvate + dADP => Pyruvate + dATP  (cytosol)
   Genes: NC_019748_1_1276876_1275155 or NC_019748_1_433252_431846

8. dGTP:pyruvate 2-O-phosphotransferase, EC 2.7.1.40
   H+ + Phosphoenolpyruvate + dGDP => Pyruvate + dGTP  (cytosol)
   Genes: NC_019748_1_1276876_1275155 or NC_019748_1_433252_431846

9. NTP:pyruvate O2-phosphotransferase, EC 2.7.1.40
   H+ + Phosphoenolpyruvate + NDP => Pyruvate + NTP  (cytosol)
   Genes: NC_019748_1_1276876_1275155 or NC_019748_1_433252_431846

10. ATP:D-fructose 1-phosphotransferase, EC 2.7.1.3
   ATP + D-Fructose => H+ + ADP + D-fructose-1-phosphate  (cytosol)

11. D-Fructose 1-phosphate D-glyceraldehyde-3-phosphate-lyase, EC 4.1.2.13, 4.1.2.7
   D-fructose-1-phosphate <=> Glycerone-phosphate + D-Glyceraldehyde  (cytosol)
   Genes: NC_019748_1_4813923_4814960

12. D-glyceraldehyde-3-phosphate aldose-ketose-isomerase, EC 5.3.1.1
   Glyceraldehyde3-phosphate <=> Glycerone-phosphate  (cytosol)
   Genes: NC_019748_1_310152_310874

13. D-fructose-1,6-bisphosphate D-glyceraldehyde-3-phosphate-lyase (glycerone-phosphate-forming), EC 4.1.2.13, 4.1.2.7
   D-fructose-1,6-bisphosphate <=> Glycerone-phosphate + Glyceraldehyde3-phosphate  (cytosol)
   Genes: NC_019748_1_4813923_4814960

14. Sedoheptulose 1,7-bisphosphate D-glyceraldehyde-3-phosphate-lyase, EC 4.1.2.13, 4.1.2.7
   Sedoheptulose 1,7-bisphosphate <=> Glycerone-phosphate + D-Erythrose4-phosphate  (cytosol)
   Genes: NC_019748_1_4813923_4814960

15. beta-D-fructose-1,6-bisphosphate D-glyceraldehyde-3-phosphate-lyase (glycerone-phosphate-forming), EC 4.1.2.13, 4.1.2.7
   1,6-di-O-phosphonato-beta-D-fructofuranose <=> Glycerone-phosphate + Glyceraldehyde3-phosphate  (cytosol)
   Genes: NC_019748_1_4813923_4814960

16. D-Glyceraldehyde-3-phosphate:NAD+ oxidoreductase(phosphorylating), EC 1.2.1.12
   Phosphate + NAD + Glyceraldehyde3-phosphate <=> H+ + NADH + 1,3-Bisphospho-D-glycerate  (cytosol)
   Genes: NC_019748_1_268209_267211 or NC_019748_1_715552_716580

17. ATP:3-phospho-D-glycerate 1-phosphotransferase, EC 2.7.2.3
   3-Phosphoglycerate + ATP <=> ADP + 1,3-Bisphospho-D-glycerate  (cytosol)
   Genes: NC_019748_1_2772015_2773208

18. ATP:D-glyceraldehyde 3-phosphotransferase, EC 2.7.1.28
   ATP + D-Glyceraldehyde => H+ + ADP + Glyceraldehyde3-phosphate  (cytosol)

19. 2,3-bisphospho-D-glycerate 2-phosphohydrolase, EC 5.4.2.11, 3.1.3.13
   H2O + DPG => Phosphate + 2 H+ + 3-Phosphoglycerate  (cytosol)

20. 2-Phospho-D-glycerate 2,3-phosphomutase, EC 5.4.2.12
   2-Phospho-D-glycerate <=> 3-Phosphoglycerate  (cytosol)
   Genes: NC_019748_1_3184955_3186481

21. ATP:sedoheptulose 1-phosphotransferase, EC 2.7.1.3
   ATP + Volemulose => ADP + Sedoheptulose 1-phosphate  (cytosol)

22. 3-Phospho-D-erythronate hydro-lyase, EC 4.2.1.11
   3-Phospho-D-erythronate <=> H2O + Phosphoenol-4-deoxy-3-tetrulosonate  (cytosol)
   Genes: NC_019748_1_716775_718037

23. ATP:sedoheptulose 1-phosphotransferase, EC 2.7.1.3
   ATP + beta-D-Sedoheptulose => ADP + Sedoheptulose 1-phosphate  (cytosol)

Subsystem: PWY-8404